Purine metabolism in Lactiplantibacillus plantarum
Subsystem of Lactobacillus plantarum strain D13 (Tjmoutinho/Lactobacillus), a genome-scale metabolic model of Lactiplantibacillus plantarum. It holds 46 reactions and 39 genes.
The model file names no subsystems; reactions are grouped by the subsystem or pathway that their identifiers have in BiGG, VMH, KEGG or MetaCyc, so a group may be only a fragment of its pathway.

1. ATP phosphohydrolase (protein-secreting), EC 3.6.1.15, 3.6.1.3, 3.6.1.5
   H2O + ATP → ADP + Phosphate + H+  (cytosol)
   Genes: 1590_._594_._peg_._1003 or 1590_._594_._peg_._3131

2. ATP:adenylylsulfate 3'-phosphotransferase, EC 2.7.1.25
   ATP + APS ⇌ ADP + 3-phosphoadenylylsulfate + H+  (cytosol)
   Genes: 1590_._594_._peg_._2720

3. guanosine-3',5'-bis(diphosphate) 3'-diphosphohydrolase, EC 3.1.7.2
   H2O + Guanosine 3',5'-bis(diphosphate) → PPi + GDP  (cytosol)
   Genes: 1590_._594_._peg_._2520

4. ATP:AMP phosphotransferase, EC 2.7.4.3
   ATP + AMP + H+ ⇌ 2 ADP  (cytosol)
   Genes: 1590_._594_._peg_._3201

5. 2'-Deoxyguanosine 5'-triphosphate:oxydized-thioredoxin 2'-oxidoreductase, EC 1.17.4.2
   GTP + trdrd → H2O + dGTP + trdox  (cytosol)
   Genes: 1590_._594_._peg_._423

6. ATP:dGDP phosphotransferase, EC 2.7.4.6
   ATP + dGDP ⇌ ADP + dGTP  (cytosol)
   Genes: 1590_._594_._peg_._703

7. ATP:deoxyguanosine 5'-phosphotransferase, EC 2.7.1.113
   ATP + Deoxyguanosine ⇌ ADP + H+ + dGMP  (cytosol)
   Genes: ((1590_._594_._peg_._2059 or 1590_._594_._peg_._3166) and (1590_._594_._peg_._2059 or 1590_._594_._peg_._3166)) or (1590_._594_._peg_._2059 or 1590_._594_._peg_._3166)

8. ATP:(d)GMP phosphotransferase, EC 2.7.4.12, 2.7.4.8
   ATP + H+ + dGMP ⇌ ADP + dGDP  (cytosol)
   Genes: 1590_._594_._peg_._160 or 1590_._594_._peg_._160

9. Adenosine ribohydrolase, EC 3.2.2.1, 3.2.2.7, 3.2.2.8
   H2O + Adenosine ⇌ D-Ribose + Adenine  (cytosol)
   Genes: 1590_._594_._peg_._1704

10. Xanthosine ribohydrolase, EC 3.2.2.1, 3.2.2.8
   H2O + Xanthosine ⇌ D-Ribose + XAN  (cytosol)
   Genes: 1590_._594_._peg_._1704

11. Inosine ribohydrolase, EC 3.2.2.1, 3.2.2.2, 3.2.2.8
   H2O + Inosine ⇌ D-Ribose + HYXN  (cytosol)
   Genes: 1590_._594_._peg_._1704

12. Guanosine ribohydrolase, EC 3.2.2.1, 3.2.2.8
   H2O + Guanosine ⇌ D-Ribose + Guanine  (cytosol)
   Genes: 1590_._594_._peg_._1704

13. GMP:diphosphate 5-phospho-alpha-D-ribosyltransferase, EC 2.4.2.22, 2.4.2.7, 2.4.2.8
   PRPP + Guanine → PPi + H+ + GMP  (cytosol)
   Genes: 1590_._594_._peg_._3040

14. inosine-5'-phosphate:NADP+ oxidoreductase (aminating), EC 1.6.6.8, 1.7.1.7
   NADPH + 2 H+ + GMP → NADP + NH3 + IMP  (cytosol)
   Genes: 1590_._594_._peg_._2767

15. IMP:L-aspartate ligase (GDP-forming), EC 6.3.4.4
   GTP + L-Aspartate + IMP → Phosphate + GDP + 2 H+ + Adenylosuccinate  (cytosol)
   Genes: 1590_._594_._peg_._2768

16. N6-(1,2-dicarboxyethyl)AMP AMP-lyase (fumarate-forming), EC 4.3.2.2
   Adenylosuccinate ⇌ AMP + Fumarate  (cytosol)
   Genes: 1590_._594_._peg_._2769 or 1590_._594_._peg_._2769

17. 1-(5'-Phosphoribosyl)-5-amino-4-(N-succinocarboxamide)-imidazole AMP-lyase, EC 4.3.2.2
   SAICAR ⇌ H+ + Fumarate + AICAR  (cytosol)
   Genes: 1590_._594_._peg_._2769 or 1590_._594_._peg_._2769

18. 10-Formyltetrahydrofolate:5'-phosphoribosyl-5-amino-4-imidazolecarboxamide formyltransferase, EC 2.1.2.3
   10-Formyltetrahydrofolate + AICAR ⇌ Tetrahydrofolate + FAICAR  (cytosol)
   Genes: 1590_._594_._peg_._2371 and 1590_._594_._peg_._2371

19. 10-Formyltetrahydrofolate:5'-phosphoribosylglycinamide formyltransferase, EC 2.1.2.2
   10-Formyltetrahydrofolate + GAR ⇌ H+ + Tetrahydrofolate + N-Formyl-GAR  (cytosol)
   Genes: 1590_._594_._peg_._2372 or 1590_._594_._peg_._2372

20. 5'-Phosphoribosylformylglycinamide:L-glutamine amido-ligase (ADP-forming), EC 6.3.5.3
   H2O + ATP + L-Glutamine + N-Formyl-GAR → ADP + Phosphate + L-Glutamate + H+ + 5'-Phosphoribosylformylglycinamidine  (cytosol)
   Genes: 1590_._594_._peg_._2375 and 1590_._594_._peg_._2376 and 1590_._594_._peg_._2377

21. 2-(Formamido)-N1-(5-phosphoribosyl)acetamidine cyclo-ligase (ADP-forming), EC 6.3.3.1
   ATP + 5'-Phosphoribosylformylglycinamidine ⇌ ADP + Phosphate + H+ + AIR  (cytosol)
   Genes: 1590_._594_._peg_._2373 or 1590_._594_._peg_._2373

22. IMP 1,2-hydrolase (decyclizing), EC 2.1.2.3, 3.5.4.10
   H2O + IMP ⇌ FAICAR  (cytosol)
   Genes: 1590_._594_._peg_._2371 and 1590_._594_._peg_._2371

23. IMP:NAD+ oxidoreductase, EC 1.1.1.205
   H2O + NAD + IMP ⇌ NADH + H+ + XMP  (cytosol)
   Genes: 1590_._594_._peg_._2240

24. ATP:GMP phosphotransferase, EC 2.7.4.8
   ATP + H+ + GMP ⇌ ADP + GDP  (cytosol)
   Genes: 1590_._594_._peg_._160 or 1590_._594_._peg_._160

25. IMP:diphosphate phospho-D-ribosyltransferase, EC 2.4.2.8
   PRPP + HYXN → PPi + H+ + IMP  (cytosol)
   Genes: 1590_._594_._peg_._3040

26. XMP:pyrophosphate phosphoribosyltransferase, EC 2.4.2.22, 2.4.2.8
   PRPP + XAN → PPi + H+ + XMP  (cytosol)
   Genes: 1590_._594_._peg_._3040 or 1590_._594_._peg_._3002

27. Adenine aminohydrolase, EC 3.5.4.2
   H2O + H+ + Adenine → NH3 + HYXN  (cytosol)
   Genes: 1590_._594_._peg_._2826

28. AMP:diphosphate phospho-D-ribosyltransferase, EC 2.4.2.7, 2.4.2.8
   PRPP + Adenine → PPi + AMP + H+  (cytosol)
   Genes: 1590_._594_._peg_._1412 or 1590_._594_._peg_._1954

29. 5-phosphoribosylamine:diphosphate phospho-alpha-D-ribosyltransferase (glutamate-amidating), EC 2.4.2.14
   H2O + L-Glutamine + PRPP → PPi + L-Glutamate + H+ + 5-Phosphoribosylamine  (cytosol)
   Genes: 1590_._594_._peg_._2374 or 1590_._594_._peg_._2441

30. 5-Phospho-D-ribosylamine:glycine ligase (ADP-forming), EC 6.3.4.13
   ATP + Glycine + 5-Phosphoribosylamine → ADP + Phosphate + H+ + GAR  (cytosol)
   Genes: 1590_._594_._peg_._2370

31. ATP:GDP phosphotransferase, EC 2.7.4.6
   ATP + GDP ⇌ ADP + GTP  (cytosol)
   Genes: 1590_._594_._peg_._703

32. 1-(5-Phosphoribosyl)-5-amino-4-carboxyimidazole:L-aspartate ligase (ADP-forming), EC 6.3.2.6
   ATP + L-Aspartate + 5'-Phosphoribosyl-4-carboxy-5-aminoimidazole → ADP + Phosphate + H+ + SAICAR  (cytosol)
   Genes: 1590_._594_._peg_._2378 or 1590_._594_._peg_._2373

33. ATP:IDP phosphotransferase, EC 2.7.4.6
   ATP + IDP ⇌ ADP + ITP  (cytosol)
   Genes: 1590_._594_._peg_._703

34. ADPribose ribophosphohydrolase, EC 3.6.1.-, 3.6.1.13, 3.6.1.21
   H2O + ADPribose → AMP + 2 H+ + ribose-5-phosphate  (cytosol)
   Genes: 1590_._594_._peg_._1332

35. ATP:deoxyadenosine 5'-phosphotransferase, EC 2.7.1.76
   ATP + Deoxyadenosine ⇌ ADP + H+ + dAMP  (cytosol)
   Genes: (1590_._594_._peg_._2059 or 1590_._594_._peg_._3166) and (1590_._594_._peg_._2059 or 1590_._594_._peg_._3166)

36. ATP:dAMP phosphotransferase, EC 2.7.4.11, 2.7.4.3
   ATP + H+ + dAMP ⇌ ADP + dADP  (cytosol)
   Genes: 1590_._594_._peg_._3201

37. ATP:dADP phosphotransferase, EC 2.7.4.6
   ATP + dADP ⇌ ADP + dATP  (cytosol)
   Genes: 1590_._594_._peg_._703

38. 2'-Deoxyadenosine 5'-diphosphate:oxidized-thioredoxin 2'-oxidoreductase, EC 1.17.4.1
   ADP + trdrd → H2O + dADP + trdox  (cytosol)
   Genes: 1590_._594_._peg_._2336 and 1590_._594_._peg_._805 and 1590_._594_._peg_._806

39. ATP:GTP 3'-diphosphotransferase, EC 2.7.6.5
   ATP + GTP ⇌ AMP + 2 H+ + Guanosine 5'-triphosphate,3'-diphosphate  (cytosol)
   Genes: 1590_._594_._peg_._2520 or (1590_._594_._peg_._1295 or 1590_._594_._peg_._751)

40. 2',3'-Cyclic AMP 3'-nucleotidohydrolase, EC 3.1.4.16
   H2O + 2',3'-Cyclic AMP → H+ + 3'-AMP  (cytosol)
   Genes: 1590_._594_._peg_._1853

41. 2',3'-Cyclic GMP 3'-nucleotidohydrolase, EC 3.1.4.16
   H2O + 2',3'-Cyclic GMP → H+ + Gp  (cytosol)
   Genes: 1590_._594_._peg_._1853

42. ATP:adenosine 5'-phosphotransferase, EC 2.7.1.20, 2.7.1.74
   ATP + Adenosine ⇌ ADP + AMP + H+  (cytosol)
   Genes: 1590_._594_._peg_._70

43. 2'-Deoxyguanosine 5'-diphosphate:oxidized-thioredoxin 2'-oxidoreductase, EC 1.17.4.1
   GDP + trdrd → H2O + dGDP + trdox  (cytosol)
   Genes: 1590_._594_._peg_._2336 and 1590_._594_._peg_._805 and 1590_._594_._peg_._806

44. 5-Hydroxyisourate amidohydrolase, EC 3.5.2.17
   H2O + 5-Hydroxyisourate → H+ + 5-Hydroxy-2-oxo-4-ureido-2,5-dihydro-1H-imidazole-5-carboxylate  (cytosol)
   Genes: 1590_._594_._peg_._2359

45. rxn04457
   5-Hydroxy-2-oxo-4-ureido-2,5-dihydro-1H-imidazole-5-carboxylate → CO2 + (R)-Allantoin  (cytosol)

46. 2'-Deoxyadenosine 5'-triphosphate:oxydized-thioredoxin 2'-oxidoreductase, EC 1.17.4.2
   ATP + trdrd → H2O + dATP + trdox  (cytosol)
   Genes: 1590_._594_._peg_._423

Genes: 1590_._594_._peg_._3040, 1590_._594_._peg_._1003, 1590_._594_._peg_._3131, 1590_._594_._peg_._2769, 1590_._594_._peg_._2720, 1590_._594_._peg_._2520, 1590_._594_._peg_._2767, 1590_._594_._peg_._3201, 1590_._594_._peg_._2826, 1590_._594_._peg_._423, 1590_._594_._peg_._2059, 1590_._594_._peg_._3166, 1590_._594_._peg_._1704, 1590_._594_._peg_._1412, 1590_._594_._peg_._1954, 1590_._594_._peg_._2374, 1590_._594_._peg_._2441, 1590_._594_._peg_._703, 1590_._594_._peg_._2768, 1590_._594_._peg_._160, 1590_._594_._peg_._2378, 1590_._594_._peg_._2373, 1590_._594_._peg_._3002, 1590_._594_._peg_._2371, 1590_._594_._peg_._1332, 1590_._594_._peg_._2370, 1590_._594_._peg_._2336, 1590_._594_._peg_._805, 1590_._594_._peg_._806, 1590_._594_._peg_._1295, 1590_._594_._peg_._751, 1590_._594_._peg_._1853, 1590_._594_._peg_._2240, 1590_._594_._peg_._2375, 1590_._594_._peg_._2376, 1590_._594_._peg_._2377, 1590_._594_._peg_._70, 1590_._594_._peg_._2359, 1590_._594_._peg_._2372